AGORA2 Escherichia coli KTE6: Histidine metabolism
Organism: Escherichia coli KTE6
16 reactions and 18 genes.

reaction | equation | compartment | EC | gene rule | PMID
ATPPRT: ATP phosphoribosyltransferase | ATP + 5-Phospho-alpha-D-ribose 1-diphosphate -> Diphosphate + 1-(5-Phosphoribosyl)-ATP | cytosol | 2.4.2.17 | 1169327.3.4561_1.peg | -
PRATPP: phosphoribosyl-ATP pyrophosphatase | H2O + 1-(5-Phosphoribosyl)-ATP -> H+ + Diphosphate + 1-(5-Phosphoribosyl)-AMP | cytosol | 3.6.1.31 | 1169327.3.4568_5_4.peg | -
PRAMPC: phosphoribosyl-AMP cyclohydrolase | H2O + 1-(5-Phosphoribosyl)-AMP -> 1-(5-Phosphoribosyl)-5-[(5-phosphoribosylamino)methylideneamino]imidazole-4-carboxamide | cytosol | 3.5.4.19 | 1169327.3.4568_5_4.peg | -
PRMICI: 1-(5-phosphoribosyl)-5-[(5-phosphoribosylamino)methylideneamino)imidazole-4-carboxamide isomerase | 1-(5-Phosphoribosyl)-5-[(5-phosphoribosylamino)methylideneamino]imidazole-4-carboxamide <-> 5-[(5-phospho-1-deoxyribulos-1-ylamino)methylideneamino]-1-(5-phosphoribosyl)imidazole-4-carboxamide | cytosol | 5.3.1.16 | 1169327.3.4566_6.peg | -
IG3PS: Imidazole-glycerol-3-phosphate synthase | L-glutamine + 5-[(5-phospho-1-deoxyribulos-1-ylamino)methylideneamino]-1-(5-phosphoribosyl)imidazole-4-carboxamide -> 5-Amino-1-(5-Phospho-D-ribosyl)imidazole-4-carboxamide + D-erythro-1-(Imidazol-4-yl)glycerol 3-phosphate + L-glutamate + H+ | cytosol | 2.4.2.- | 1169327.3.4565_7.peg | -
IGPDH: imidazoleglycerol-phosphate dehydratase | D-erythro-1-(Imidazol-4-yl)glycerol 3-phosphate -> H2O + 3-(Imidazol-4-yl)-2-oxopropyl phosphate | cytosol | 4.2.1.19 | 1169327.3.4564_11_8.peg | -
HSTPTr: Histidinol-phosphate aminotransferase (EC 2.6.1.9) | 2-Oxoglutarate + L-Histidinol phosphate <-> L-glutamate + 3-(Imidazol-4-yl)-2-oxopropyl phosphate | cytosol | 2.6.1.9 | 1169327.3.4563_9.peg | -
FGLU: formimidoylglutamase | N-Formimidoyl-L-glutamate + H2O + H+ -> Formamide + L-glutamate | cytosol | 3.5.3.8 | WCG_RS16005 | -
HISTP: histidinol-phosphatase | H2O + L-Histidinol phosphate -> L-Histidinol + phosphate | cytosol | 3.1.3.15 | 1169327.3.4564_11_8.peg | -
HISTD: histidinol dehydrogenase | H2O + L-Histidinol + 2 NAD+ -> 3 H+ + L-histidine + 2 NADH | cytosol | 1.1.1.23 | 1169327.3.4562_15.peg | -
HISDC: Histidine Decarboxylase | H+ + L-histidine -> CO2 + Histamine | cytosol | 4.1.1.22, 4.1.1.28 | WP_001005578.1 or WCG_RS16265 | -
HISTDOX: L-histidinol:NAD+ oxidoreductase | L-Histidinol + NAD+ <-> H+ + L-Histidinal + NADH | cytosol | - | (WP_001296211.1 or WCG_RS02850) or (WCG_RS02850 or WP_001296211.1) | -
HISTLOX: L-histidinal:NAD+ oxidoreductase | H2O + L-Histidinal + NAD+ -> 2 H+ + L-histidine + NADH | cytosol | - | (WP_001296211.1 or WCG_RS02850) or (WP_001296211.1 or WCG_RS02850) | -
IMACTD: Imidazole Acetaldeyde Dehydrogenase | H2O + imidazole-4-acetaldehyde + NAD+ -> 2 H+ + imidazol-4-ylacetate + NADH | cytosol | 1.2.1.3 | WP_000115931.1 or WP_000153502.1 or WP_001075677.1 or WP_001296522.1 | -
INHINDH: iad[c] amidohydrolase | H2O + Indole-3-acetamide -> indole-3-acetate + Ammonium | cytosol | 3.5.1.4 | WCG_RS12755 | -
NFASPAH: N-Formyl-L-aspartate amidohydrolase | H2O + N-Formyl-L-aspartate <-> L-aspartate + Formate | cytosol | - | WCG_RS04815 | -

Genes: 1169327.3.4561_1.peg, WCG_RS16005, WP_001005578.1, WCG_RS16265, 1169327.3.4562_15.peg, WP_001296211.1, WCG_RS02850, 1169327.3.4564_11_8.peg, 1169327.3.4563_9.peg, 1169327.3.4565_7.peg, WP_000115931.1, WP_000153502.1, WP_001075677.1, WP_001296522.1, WCG_RS12755, WCG_RS04815, 1169327.3.4568_5_4.peg, 1169327.3.4566_6.peg